De Novo Triacylglycerol Biosynthesis TG(14:0/16:0/20:4(5Z,8Z,11Z,14Z)) (SMP0016265, PW017140)

Organism: Homo sapiens
Category: Metabolic

Description:
A triglyceride (TG, triacylglycerol, TAG, or triacylglyceride) is an ester derived from glycerol and three fatty acids. Triglycerides are the main constituents of body fat in humans and other animals, as well as vegetable fat. They are also present in the blood to enable the bidirectional transference of adipose fat and blood glucose from the liver, and are a major component of human skin oils. (Wikipedia) De novo biosynthesis of triglycerides is also known as the phosphatidic acid pathway, and it is mainly associated with the liver and adipose tissue. All membrane-localized enzymes are coloured dark green in the image. First, dihydroxyacetone phosphate (or glycerone phosphate) from glycolysis is used by the cytosolic enzyme glycerol-3-phosphate dehydrogenase [NAD(+)] to synthesize sn-glycerol 3-phosphate. Second, the mitochondrial outer membrane enzyme glycerol-3-phosphate acyltransferase esterifies an acyl-group to the sn-1 position of sn-glycerol 3-phosphate to form 1-acyl-sn-glycerol 3-phosphate (lysophosphatidic acid or LPA). The next three steps are localized to the endoplasmic reticulum membrane. The enzyme 1-acyl-sn-glycerol-3-phosphate acyltransferase converts LPA into phosphatidic acid (1,2-diacyl-sn-glycerol 3-phosphate) by esterifying an acyl-group to the sn-2 position of the glycerol backbone. Next, magnesium-dependent phosphatidate phosphatase catalyzes the conversion of phosphatidic acid into diacylglycerol. Last, the enzyme diacylglycerol O-acyltransferase synthesizes triacylglycerol from diacylglycerol and a fatty acyl-CoA.

Proteins:
Glycerol-3-phosphate acyltransferase 1, mitochondrial (GPAM, Q9HCL2); Glycerol-3-phosphate dehydrogenase [NAD(+)], cytoplasmic (GPD1, P21695); 1-acyl-sn-glycerol-3-phosphate acyltransferase alpha (AGPAT1, Q99943); Diacylglycerol O-acyltransferase 1 (DGAT1, O75907); Phosphatidate phosphatase LPIN1 (LPIN1, Q14693)

Metabolites:
Arachidonyl-CoA; Coenzyme A; DG(14:0/16:0/0:0); Dihydroxyacetone phosphate; Glycerol 3-phosphate; Hydrogen Ion; LPA(14:0/0:0); NAD; NADH; PA(14:0/16:0); Palmityl-CoA; Phosphate; TG(14:0/16:0/20:4(5Z,8Z,11Z,14Z)); Tetradecanoyl-CoA; Water

Reactions and transport:
1. NADH + Dihydroxyacetone phosphate + Hydrogen Ion => NAD + Glycerol 3-phosphate; enzyme: Glycerol-3-phosphate dehydrogenase [NAD(+)], cytoplasmic (GPD1)
2. Tetradecanoyl-CoA + Glycerol 3-phosphate => Coenzyme A + LPA(14:0/0:0); enzyme: Glycerol-3-phosphate acyltransferase 1, mitochondrial (GPAM)
3. Palmityl-CoA + LPA(14:0/0:0) => Coenzyme A + PA(14:0/16:0); enzyme: 1-acyl-sn-glycerol-3-phosphate acyltransferase alpha (AGPAT1)
4. Water + PA(14:0/16:0) => DG(14:0/16:0/0:0) + Phosphate; enzyme: Phosphatidate phosphatase LPIN1 (LPIN1)
5. Arachidonyl-CoA + DG(14:0/16:0/0:0) => Coenzyme A + TG(14:0/16:0/20:4(5Z,8Z,11Z,14Z)); enzyme: Diacylglycerol O-acyltransferase 1 (DGAT1)

Linked pathways:
Glycolysis via Dihydroxyacetone phosphate

References:
PMID 18238778, PMID 21873652, PMID 16214399, PMID 8944226, PMID 24549054, PMID 7772607, PMID 14702039, PMID 17974005